Valine, leucine, and isoleucine metabolism in an organism or community that the file does not name
Subsystem of lane122s000518_bin.1.p (franciscozorrilla/soil_auxo), a genome-scale metabolic model of an organism or community that the file does not name. It holds 17 reactions and 9 genes.
The model file names no subsystems; reactions are grouped by the subsystem or pathway that their identifiers have in BiGG, VMH, KEGG or MetaCyc, so a group may be only a fragment of its pathway.

1. Acetolactate synthase, EC 2.2.1.6
   H+ + 2 Pyruvate => (S)-2-Acetolactate + CO2  (cytosol)
   Genes: NODE_11_length_182130_cov_123_929619_125 or NODE_32_length_17577_cov_138_458743_3
   Rhea 25249, 25250; KEGG R00226; MetaNetX MNXR95271

2. Ketol-acid reductoisomerase (2,3-dihydroxy-3-methylbutanoate), EC 1.1.1.383, 1.1.1.86
   (R)-2,3-Dihydroxy-3-methylbutanoate + NADP+ <=> (S)-2-Acetolactate + H+ + NADPH  (cytosol)
   Genes: NODE_13_length_166514_cov_121_423716_49
   Rhea 22068, 22069; KEGG R04439; MetaNetX MNXR97523

3. Acyl CoA dehydrogenase  isobutyryl CoA, EC 1.3.99.2
   2 Isobutyryl-CoA + O2 => 2 2-Methylprop-2-enoyl-CoA + 2 H2O  (cytosol)
   Genes: NODE_1_length_588375_cov_128_804852_9 or NODE_8_length_190419_cov_124_194287_101
   MetaNetX MNXR95362

4. Dihydroxy-acid dehydratase (2,3-dihydroxy-3-methylbutanoate), EC 4.2.1.9
   (R)-2,3-Dihydroxy-3-methylbutanoate => 3-Methyl-2-oxobutanoate + H2O  (cytosol)
   Genes: NODE_2_length_408320_cov_140_711564_27 or NODE_7_length_190518_cov_130_448092_32
   Rhea 24809, 24810; KEGG R04441; MetaNetX MNXR97358

5. Valine dehydrogenase, EC 1.4.1.23, 1.4.1.9
   H2O + NAD+ + L-Valine <=> 3-Methyl-2-oxobutanoate + H+ + NADH + Ammonium  (cytosol)
   Genes: NODE_1_length_588375_cov_128_804852_20
   Rhea 30763, 30764; KEGG R01434; MetaNetX MNXR105183

6. 2-isopropylmalate synthase, EC 2.3.3.13
   3-Methyl-2-oxobutanoate + Acetyl-CoA + H2O => 3-Carboxy-3-hydroxy-4-methylpentanoate + CoA + H+  (cytosol)
   Rhea 21524, 21525; KEGG R01213; MetaNetX MNXR100879

7. 2-isopropylmalate hydratase, EC 4.2.1.33
   2-Isopropylmaleate + H2O <=> 3-Carboxy-3-hydroxy-4-methylpentanoate  (cytosol)
   Rhea 16293, 16294; KEGG R03968; MetaNetX MNXR100826

8. Isovaleryl CoA synthetase
   3-Methylbutanoic acid + ATP + CoA => AMP + Isovaleryl-CoA + Diphosphate  (cytosol)

9. L leucine dehydrogenase, EC 1.4.1.9
   H2O + L-Leucine + NAD+ <=> 4-Methyl-2-oxopentanoate + H+ + NADH + Ammonium  (cytosol)
   Genes: NODE_1_length_588375_cov_128_804852_20
   Rhea 12220, 12221; KEGG R01088; MetaNetX MNXR101096

10. L-threonine deaminase, EC 4.3.1.19
   L-Threonine => 2-Oxobutanoate + Ammonium  (cytosol)
   Genes: NODE_9_length_190118_cov_125_952295_98
   Rhea 22108, 22109; KEGG R00996; MetaNetX MNXR104714

11. 2-aceto-2-hydroxybutanoate synthase, EC 2.2.1.6
   2-Oxobutanoate + H+ + Pyruvate => (S)-2-Aceto-2-hydroxybutanoate + CO2  (cytosol)
   Genes: NODE_11_length_182130_cov_123_929619_125 or NODE_32_length_17577_cov_138_458743_3
   Rhea 27654, 27655; KEGG R08648; MetaNetX MNXR95260

12. Ketol-acid reductoisomerase (2-Acetolactate), EC 1.1.1.86
   (S)-2-Aceto-2-hydroxybutanoate + H+ + NADPH <=> (R)-2,3-Dihydroxy-3-methylpentanoate + NADP+  (cytosol)
   Genes: NODE_13_length_166514_cov_121_423716_49
   Rhea 13493, 13494; MetaNetX MNXR100902

13. Dihydroxy-acid dehydratase (2,3-dihydroxy-3-methylpentanoate), EC 4.2.1.9
   (R)-2,3-Dihydroxy-3-methylpentanoate => (S)-3-Methyl-2-oxopentanoate + H2O  (cytosol)
   Genes: NODE_2_length_408320_cov_140_711564_27 or NODE_7_length_190518_cov_130_448092_32
   Rhea 27694, 27695; KEGG R05070; MetaNetX MNXR97359

14. Isoleucine biosynthesi step i
   2-Oxobutanoate + Hydroxy ethyl Thiamin diphosphate => (S)-2-Aceto-2-hydroxybutanoate + Thiamine diphosphate  (cytosol)
   Genes: NODE_11_length_182130_cov_123_929619_125
   MetaNetX MNXR105294

15. 3-isopropylmalate dehydrogenase, EC 1.1.1.85
   3-Carboxy-2-hydroxy-4-methylpentanoate + NAD+ => 3-Carboxy-4-methyl-2-oxopentanoate + H+ + NADH  (cytosol)
   Rhea 10892, 10893; KEGG R04426; MetaNetX MNXR100878

16. 2-Oxo-4-methyl-3-carboxypentanoate decarboxylation, EC 1.1.1.85
   3-Carboxy-4-methyl-2-oxopentanoate + H+ => 4-Methyl-2-oxopentanoate + CO2  (cytosol)
   Rhea 25078, 25079; KEGG R01652; MetaNetX MNXR102180

17. 3-isopropylmalate dehydratase, EC 4.2.1.33
   3-Carboxy-2-hydroxy-4-methylpentanoate <=> 2-Isopropylmaleate + H2O  (cytosol)
   Rhea 10676, 10677; KEGG R04001; MetaNetX MNXR100827

Genes: NODE_11_length_182130_cov_123_929619_125, NODE_32_length_17577_cov_138_458743_3, NODE_1_length_588375_cov_128_804852_9, NODE_8_length_190419_cov_124_194287_101, NODE_2_length_408320_cov_140_711564_27, NODE_7_length_190518_cov_130_448092_32, NODE_13_length_166514_cov_121_423716_49, NODE_1_length_588375_cov_128_804852_20, NODE_9_length_190118_cov_125_952295_98